One subsystem of bin_018 (David-Lee86/min-com-choc), a genome-scale metabolic model of an organism or community that the file does not name: 5 reactions and 3 genes.

1. D-Arabinose-5-phosphate ketol-isomerase
   D-ribulose 5-phosphate → aldehydo-D-arabinose 5-phosphate  (cytosol)
   Genes: bin_018_contig97_8112_9098_+

2. RXN-16804
   aldehydo-D-arabinose 5-phosphate ⇌ D-arabinofuranose 5-phosphate  (cytosol)

3. 2-Dehydro-3-deoxy-D-octonate-8-phosphate
   D-arabinofuranose 5-phosphate + H2O + phosphoenolpyruvate → 3-deoxy-D-manno-octulosonate 8-phosphate + phosphate  (cytosol)

4. 3-Deoxy-D-manno-octulosonate-8-phosphate 8-phosphohydrolase
   3-deoxy-D-manno-octulosonate 8-phosphate + H2O → 3-deoxy-α-D-manno-2-octulosonate + phosphate  (cytosol)

5. CTP:3-deoxy-D-manno-octulosonate cytidylyltransferase
   3-deoxy-α-D-manno-2-octulosonate + CTP → CMP-3-deoxy-β-D-manno-octulosonate + diphosphate  (cytosol)
   Genes: (bin_018_contig28_7168_7542_-) or (bin_018_contig28_7463_7852_-)

Subsystem: CMP-3-deoxy-D-manno-octulosonate biosynthesis